KBase model GCF_001676765.1: Cofactor and Prosthetic Group Biosynthesis
Organism: Mesorhizobium loti NZP2037
5 reactions and 11 genes.
The model file names no subsystems; reactions are grouped by the subsystem or pathway that their identifiers have in BiGG, VMH, KEGG or MetaCyc, so a group may be only a fragment of its pathway.

1. Biotin synthase, EC 2.8.1.6
   S-Adenosyl-L-methionine + S + Dethiobiotin => L-Methionine + H+ + BIOT + 5'-Deoxyadenosine  (cytosol)
   Genes: A9174_RS32775 and A9174_RS34665

2. 2C-methyl-D-erythritol 2,4 cyclodiphosphate dehydratase
   NADH + H+ + 2-C-methyl-D-erythritol2-4-cyclodiphosphate => H2O + NAD + 1-Hydroxy-2-methyl-2-butenyl 4-diphosphate  (cytosol)
   Genes: A9174_RS06810

3. thiazole phosphate synthesis
   ATP + L-Tyrosine + L-Cysteine + 1-deoxy-D-xylulose5-phosphate => H2O + CO2 + PPi + AMP + L-Alanine + 2 H+ + 4-Methyl-5--2-phosphoethyl-thiazole + 4-Hydroxy-benzylalcohol  (cytosol)
   Genes: A9174_RS33015 and A9174_RS24400 and A9174_RS00555 and A9174_RS10670 and A9174_RS32060 and A9174_RS24720 and A9174_RS33010

4. Cobalt-precorrin-2 C(20)-methyltransferase, EC 2.1.1.151
   S-Adenosyl-L-methionine + 2 H+ + Cobalt-precorrin 2 <=> S-Adenosyl-homocysteine + Cobalt-precorrin 3  (cytosol)
   Genes: A9174_RS19115

5. S-adenosylmethione:2-demethylmenaquinone methyltransferase
   S-Adenosyl-L-methionine + 2-Demethylmenaquinone 8 => S-Adenosyl-homocysteine + H+ + Menaquinone 8  (cytosol)